AGORA2 Actinobacillus pleuropneumoniae serovar 1 str 4074: Phenylpropanoid biosynthesis
Organism: Actinobacillus pleuropneumoniae serovar 1 str 4074
4 reactions and 2 genes.

1. Coniferyl aldehyde:NADP oxidoreductase
   Coniferaldehyde + H2O + NADP+ <-> Ferulate + 2 H+ + NADPH  (cytosol)
   Genes: hemA [WP_005596438.1] or APPSER1_RS02145

2. Coniferyl aldehyde:NAD oxidoreductase
   Coniferaldehyde + H2O + NAD+ <-> Ferulate + 2 H+ + NADH  (cytosol)
   Genes: hemA [WP_005596438.1] or APPSER1_RS02145

3. sinapoyl aldehyde:NADP oxidoreductase
   H2O + NADP+ + Sinapaldehyde <-> 2 H+ + NADPH + Sinapate  (cytosol)
   Genes: APPSER1_RS02145 or hemA [WP_005596438.1]

4. sinapoyl aldehyde:NAD oxidoreductase
   H2O + NAD+ + Sinapaldehyde <-> 2 H+ + NADH + Sinapate  (cytosol)
   Genes: hemA [WP_005596438.1] or APPSER1_RS02145

Genes: hemA, APPSER1_RS02145